Cardiolipin Biosynthesis CL(14:0/i-16:0/24:0/25:0) (SMP0278060)

Organism: Mus musculus
Category: Metabolite Pathway / Metabolic

Summary:
Cardiolipin (CL) is an important component of the inner mitochondrial membrane where it constitutes about 20% of the total lipid composition. It is essential for the optimal function of numerous enzymes that are involved in mitochondrial energy metabolism (Wikipedia). Cardiolipin biosynthesis occurs mainly in the mitochondria, but there also exists an alternative synthesis route for CDP-diacylglycerol that takes place in the endoplasmic reticulum. This second route may supplement this pathway. All membrane-localized enzymes are coloured dark green in the image. First, dihydroxyacetone phosphate (or glycerone phosphate) from glycolysis is used by the cytosolic enzyme glycerol-3-phosphate dehydrogenase [NAD(+)] to synthesize sn-glycerol 3-phosphate. Second, the mitochondrial outer membrane enzyme glycerol-3-phosphate acyltransferase esterifies an acyl-group to the sn-1 position of sn-glycerol 3-phosphate to form 1-acyl-sn-glycerol 3-phosphate (lysophosphatidic acid or LPA). Third, the enzyme 1-acyl-sn-glycerol-3-phosphate acyltransferase converts LPA into phosphatidic acid (PA or 1,2-diacyl-sn-glycerol 3-phosphate) by esterifying an acyl-group to the sn-2 position of the glycerol backbone. PA is then transferred to the inner mitochondrial membrane to continue cardiolipin synthesis. Fourth, magnesium-dependent phosphatidate cytidylyltransferase catalyzes the conversion of PA into CDP-diacylglycerol. Fifth, CDP-diacylglycerol--glycerol-3-phosphate 3-phosphatidyltransferase synthesizes phosphatidylglycerophosphate (PGP). Sixth, phosphatidylglycerophosphatase and protein-tyrosine phosphatase dephosphorylates PGP to form phosphatidylglycerol (PG). Last, cardiolipin synthase catalyzes the synthesis of cardiolipin by transferring a phosphatidyl group from a second CDP-diacylglycerol to PG. It requires a divalent metal cation cofactor.

References:
PMID 3027100, PMID 3755721, PMID 3015943, PMID 1721057, PMID 16682971, PMID 16141072